One subsystem of blankName (QuantitativeBiology/ai-hackathon-humangem), a genome-scale metabolic model of Homo sapiens: 20 reactions and 13 genes.

1. Phytanate:CoA ligase (AMP-forming), EC 6.2.1.24, 6.2.1.3
   ATP + CoA + (3R)-phytanic acid → AMP + (3R)-phytanoyl-CoA + PPi  (cytosol)
   Genes: SLC27A2
   Evidence: PMID 11356164, 11356164

2. Phytanate:CoA ligase (AMP-forming), EC 6.2.1.24
   ATP + CoA + (3R)-phytanic acid → AMP + (3R)-phytanoyl-CoA + PPi  (peroxisome)
   Genes: SLC27A2
   Evidence: PMID 11356164, 11356164, 10198260, 11591435

3. phytanoyl-CoA, 2-oxoglutarate:oxygen oxidoreductase (2-hydroxylating), EC 1.14.11.18
   AKG + O2 + (3R)-phytanoyl-CoA → (3R)-2-hydroxyphytanoyl-CoA + CO2 + succinate  (peroxisome)
   Genes: PHYH
   Evidence: PMID 8954107, 8954107, 16186124, 11555634

4. MAR03486, EC 4.1.-.-
   (3R)-2-hydroxyphytanoyl-CoA → formyl-CoA + (2R)-pristanal  (peroxisome)
   Genes: HACL1
   Evidence: PMID 10468558, 10468558, 9166898

5. MAR03488, EC 1.14.11.18
   H2O + NAD+ + (2R)-pristanal → (2R)-pristanic acid + 2 H+ + NADH  (peroxisome)
   Genes: PHYH
   Evidence: PMID 9662422, 9662422, 11356164, 11356164

6. MAR03493, EC 6.2.1.-
   (2R)-pristanic acid + ATP + CoA → (2R)-pristanoyl-CoA + AMP + PPi  (peroxisome)
   Genes: SLC27A2
   Evidence: PMID 11356164, 11356164, 10198260

7. MAR03491, EC 5.1.99.4
   (2R)-pristanoyl-CoA ⇌ (2S)-pristanoyl-CoA  (peroxisome)
   Genes: AMACR
   Evidence: PMID 11060344, 11060359, 7649182

8. MAR03498, EC 1.3.3.6
   (2S)-pristanoyl-CoA + FAD → FADH2 + trans-2,3-dehydropristanoyl-CoA  (peroxisome)
   Genes: ACOX3 or ACOX1
   Evidence: PMID 11356164, 9271077, 11356164, 8387517, 8943006, 15599942

9. MAR03501, EC 4.2.1.17
   H2O + trans-2,3-dehydropristanoyl-CoA → 3-hydroxypristanoyl-CoA  (peroxisome)
   Genes: HADHA and EHHADH and ECI1 and ECI2
   Evidence: PMID 11060359, 16385454, 8902629, 9089413

10. MAR03503, EC 1.1.1.35, 1.1.1.211
   3-hydroxypristanoyl-CoA + NAD+ → 3-ketopristanoyl-CoA + H+ + NADH  (peroxisome)
   Genes: ACAA1 and EHHADH and HSD17B4
   Evidence: PMID 11060359, 16385454, 8902629, 9089413

11. 4,8,12-trimethyltridecanoyl-CoA:propanoyl-CoA C2-4,8,12-trimethyltridecanoyltransferase, EC 2.3.1.154
   3-ketopristanoyl-CoA + CoA → 4,8,12-trimethyltridecanoyl-CoA + propanoyl-CoA  (peroxisome)
   Genes: ACAA1 and MYO5B
   Evidence: PMID 10706581, 16685654

12. MAR03506, EC 1.3.3.6
   4,8,12-trimethyltridecanoyl-CoA + FAD → (4R,8R,12R)-trimethyl-(2E)-tridecenoyl-CoA + FADH2  (peroxisome)
   Genes: ACOX3 or ACOX1
   Evidence: PMID 11356164, 9271077, 11356164, 9271077, 9469587

13. MAR03508, EC 4.2.1.17
   (4R,8R,12R)-trimethyl-(2E)-tridecenoyl-CoA + H2O → 3(R)-hydroxy-(4R,8R,12R)-trimethyl-tridecanoyl-CoA  (peroxisome)
   Genes: HADHA and EHHADH and ECI1 and ECI2
   Evidence: PMID 11060359, 11060359

14. MAR03509, EC 1.1.1.35, 1.1.1.211
   3(R)-hydroxy-(4R,8R,12R)-trimethyl-tridecanoyl-CoA + NAD+ → 3-oxo-(4R,8R,12R)-trimethyl-tridecanoyl-CoA + H+ + NADH  (peroxisome)
   Genes: ACAA1 and EHHADH and HSD17B4
   Evidence: PMID 11060359, 11060359

15. MAR03510, EC 2.3.1.16
   3-oxo-(4R,8R,12R)-trimethyl-tridecanoyl-CoA + CoA → (2R,6R,10R)-trimethyl-hendecanoyl-CoA + acetyl-CoA  (peroxisome)
   Genes: ACAA1 and MYO5B
   Evidence: PMID 11060359, 11060359

16. MAR03511, EC 5.1.99.4
   (2R,6R,10R)-trimethyl-hendecanoyl-CoA → (2S,6R,10R)-trimethyl-hendecanoyl-CoA  (peroxisome)
   Genes: AMACR
   Evidence: PMID 11060359, 11060359

17. MAR03512, EC 1.3.3.6
   (2S,6R,10R)-trimethyl-hendecanoyl-CoA + FAD → (2S,6R,10R)-trimethyl-(2E)-hendecenoyl-CoA + FADH2  (peroxisome)
   Genes: ACOX3 or ACOX1
   Evidence: PMID 11356164, 9271077, 11356164, 9271077

18. MAR03513, EC 4.2.1.17
   (2S,6R,10R)-trimethyl-(2E)-hendecenoyl-CoA + H2O → 3(R)-hydroxy-(2S,6R,10)-trimethyl-hendecanoyl-CoA  (peroxisome)
   Genes: HADHA and EHHADH and ECI1 and ECI2
   Evidence: PMID 11060359, 11060359

19. MAR03514, EC 1.1.1.35, 1.1.1.211
   3(R)-hydroxy-(2S,6R,10)-trimethyl-hendecanoyl-CoA + NAD+ → 3-oxo-(2S,6R,10R)-trimethyl-hendecanoyl-CoA + H+ + NADH  (peroxisome)
   Genes: ACAA1 and EHHADH and HSD17B4
   Evidence: PMID 11060359, 11060359

20. MAR03515, EC 2.3.1.154
   3-oxo-(2S,6R,10R)-trimethyl-hendecanoyl-CoA + CoA → 4(R),8-dimethyl-nonanoyl-CoA + propanoyl-CoA  (peroxisome)
   Genes: ACAA1 and MYO5B
   Evidence: PMID 11060359, 11060359

Genes: SLC27A2, PHYH, HACL1, AMACR, ACOX3, ACOX1, HADHA, EHHADH, ECI1, ECI2, ACAA1, HSD17B4, MYO5B

Subsystem: Beta oxidation of phytanic acid (peroxisomal)